# Cardiolipin Biosynthesis CL(15:0/15:1(11Z)/16:0/22:1(9Z)) (PW011522)

Organism: Saccharomyces cerevisiae S288C
Source: YMDB

## Reactions of these enzymes among the pathway's metabolites
1. PA(15:0/15:1(11Z)) + Hydrogen Ion + Cytidine triphosphate => Pyrophosphate + CDP-DG(15:0/15:1(11Z)); enzyme: Phosphatidate cytidylyltransferase (CDS1), Phosphatidate cytidylyltransferase, mitochondrial (TAM41)
2. CDP-DG(15:0/15:1(11Z)) + Glycerol 3-phosphate => PGP(15:0/15:1(11Z)) + Hydrogen Ion + Cytidine monophosphate; enzyme: CDP-diacylglycerol--glycerol-3-phosphate 3-phosphatidyltransferase (PGS1)
3. PGP(15:0/15:1(11Z)) + Water => Phosphate + PG(15:0/15:1(11Z)); enzyme: Phosphatidylglycerophosphatase GEP4, mitochondrial (GEP4)
4. PG(15:0/15:1(11Z)) + CDP-DG(16:0/22:1(9Z)) => Cytidine monophosphate + Hydrogen Ion + CL(15:0/15:1(11Z)/16:0/22:1(9Z)); enzyme: Cardiolipin synthase (CRD1)
5. CL(15:0/15:1(11Z)/16:0/22:1(9Z)) => 1-MLCL(0:0/16:0/16:0/16:0); enzyme: Cld1p (N1P9W4)
6. 2-MLCL(16:0/16:0/16:0/0:0) => CL(15:0/15:1(11Z)/16:0/22:1(9Z)); enzyme: Taz1p (N1NWI7)

## Proteins
Probable 1-acyl-sn-glycerol-3-phosphate acyltransferase (SLC1, YDL052C, P33333); Glycerol-3-phosphate O-acyltransferase 1 (GPT1, YBL011W, P32784); Glycerol-3-phosphate O-acyltransferase 2 (GPT2, YKR067W, P36148); Lysophospholipid acyltransferase (ALE1, YOR175C, Q08548); CDP-diacylglycerol--glycerol-3-phosphate 3-phosphatidyltransferase (PGS1, YCL004W, P25578); Phosphatidate cytidylyltransferase (CDS1, YBR029C, P38221); Cardiolipin synthase (CRD1, YDL142C, Q07560); Lipase 5 (TGL5, YOR081C, Q12043); Lipase 4 (TGL4, YKR089C, P36165); Phosphatidylglycerophosphatase GEP4, mitochondrial (GEP4, YHR100C, P38812); Taz1p (N1NWI7); Cld1p (N1P9W4); Mitochondrial distribution and morphology protein 35 (MDM35, YKL053C-A, O60200); Mitochondrial distribution and morphology protein 10 (MDM10, YAL010C, P18409); Maintenance of mitochondrial morphology protein 1 (MMM1, YLL006W, P41800); Mitochondrial distribution and morphology protein 34 (MDM34, YGL219C, P53083); Phosphatidate cytidylyltransferase, mitochondrial (TAM41, YGR046W, P53230); Protein UPS1, mitochondrial (UPS1, YLR193C, Q05776); Lysophosphatidic acid:oleoyl-CoA acyltransferase 1 (LOA1, YPR139C, Q06508); Mitochondrial distribution and morphology protein 12 (MDM12, YOL009C, Q92328)

## Metabolites
Coenzyme A; Glycerol 3-phosphate; Pyrophosphate; LPA(16:0/0:0); Cytidine triphosphate; Palmityl-CoA; Dihydroxyacetone phosphate; Cytidine monophosphate; NADPH; NADP; hexadec-2-enoyl-CoA; palmitoyl-CoA; hydron; water; phosphate; PA(16:0/16:1(9Z)); CL(15:0/15:1(11Z)/16:0/22:1(9Z)); 1-MLCL(0:0/16:0/16:0/16:0); 2-MLCL(16:0/16:0/16:0/0:0); CDP-DG(15:0/15:1(11Z)); CDP-DG(16:0/22:1(9Z)); PA(15:0/15:1(11Z)); PGP(15:0/15:1(11Z)); PG(15:0/15:1(11Z)); Glycerone phosphate